AGORA2 Raoultella ornithinolytica B6: Glycerophospholipid metabolism (part 1 of 2)
Organism: Raoultella ornithinolytica B6
190 reactions and 34 genes.

1. 14-methyl-hexa-decanoyl-ACP[acyl-carrier-protein] transferase (AIHPDCOATA), EC 2.3.1.180
   14-methyl-hexa-decanoyl-ACP + CoA <-> acyl carrier protein + fa12coa,Anteiso-C17:0 CoA Anteisoheptadecanoyl-CoA  (cytosol)
   Genes: BN1645_RS10565 or BN1645_RS06125

2. 2-methylbutanoyl-CoA[acyl-carrier-protein] transferase (2MBCOATA), EC 2.3.1.180
   2-methylbutanoyl-CoA(4-) + acyl carrier protein <-> 2-methylbutanoyl-ACP,2-methylbutyryl-ACP + CoA  (cytosol)
   Genes: BN1645_RS06125 or BN1645_RS10565

3. 12-methyl-tetra-decanoyl-ACP[acyl-carrier-protein] transferase (AIPDCOATA), EC 2.3.1.180
   12-methyl-tetra-decanoyl-ACP + CoA <-> acyl carrier protein + fa4coa,Anteiso-C15:0 CoA Anteisopentadecanoyl-CoA  (cytosol)
   Genes: BN1645_RS10565 or BN1645_RS06125

4. 2-methylpropionyl-CoA[acyl-carrier-protein] transferase (IBCOATA), EC 2.3.1.180
   acyl carrier protein + isobutyryl-CoA(4-) <-> 2-methylpropionyl-ACP,isobutyryl-ACP + CoA  (cytosol)
   Genes: BN1645_RS10565 or BN1645_RS06125

5. 14-methyl-pentadecanoyl-ACP[acyl-carrier-protein] transferase (IHDCOATA), EC 2.3.1.180
   14-methyl-pentadecanoyl-ACP + CoA <-> acyl carrier protein + fa6coa,Iso-C16:0 CoA Isohexadecanoyl-CoA  (cytosol)
   Genes: BN1645_RS06125 or BN1645_RS10565

6. 15-methyl-hexa-decanoyl-ACP[acyl-carrier-protein] transferase (IHPDCOATA), EC 2.3.1.180
   15-methyl-hexa-decanoyl-ACP + CoA <-> acyl carrier protein + fa11coa, Iso-C17:0 CoA Isoheptadecanoyl-CoA  (cytosol)
   Genes: BN1645_RS06125 or BN1645_RS10565

7. 13-methyl-tetra-decanoyl-ACP[acyl-carrier-protein] transferase (IPDCOATA), EC 2.3.1.180
   13-methyl-tetra-decanoyl-ACP + CoA <-> acyl carrier protein + fa3coa,Iso-C15:0 CoA Isopentadecanoyl-CoA  (cytosol)
   Genes: BN1645_RS10565 or BN1645_RS06125

8. 12-methyl-tridecanoyl-ACP[acyl-carrier-protein] transferase (ITDCOATA), EC 2.3.1.180
   12-methyl-tridecanoyl-ACP + CoA <-> acyl carrier protein + fa1coa,Iso-C14:0 CoA Isotetradecanoyl-CoA  (cytosol)
   Genes: BN1645_RS10565 or BN1645_RS06125

9. 3-methylbutanoyl-CoA[acyl-carrier-protein] transferase (IVCOATA), EC 2.3.1.180
   acyl carrier protein + Isovaleryl-CoA <-> 3-methylbutanoyl-ACP,isovaleryl-ACP + CoA  (cytosol)
   Genes: BN1645_RS06125 or BN1645_RS10565

10. hexadecanoyl-ACP[acyl-carrier-protein] transferase (PMTCOATA), EC 2.3.1.180
   CoA + Palmitoyl-ACP (n-C16:0ACP) <-> acyl carrier protein + Palmitoyl-CoA (n-C16:0CoA)  (cytosol)
   Genes: BN1645_RS06125 or BN1645_RS10565

11. stearyl-ACP[acyl-carrier-protein] transferase (STCOATA), EC 2.3.1.180
   CoA + Octadecanoyl-ACP (n-C18:0ACP) <-> acyl carrier protein + Stearoyl-CoA (n-C18:0CoA)  (cytosol)
   Genes: BN1645_RS10565 or BN1645_RS06125

12. tetradecanoyl-ACP[acyl-carrier-protein] transferase (TDCOATA), EC 2.3.1.180
   CoA + Myristoyl-ACP (n-C14:0ACP) <-> acyl carrier protein + Tetradecanoyl-CoA (n-C14:0CoA)  (cytosol)
   Genes: BN1645_RS10565 or BN1645_RS06125

13. myristoyl-1-acylglycerol-3-phosphate O-acyltransferase (ACOAAGPAT140), EC 2.3.1.51
   1-tetradecanoyl-sn-glycerol 3-phosphate + Tetradecanoyl-CoA (n-C14:0CoA) -> CoA + 1,2-ditetradecanoyl-sn-glycerol 3-phosphate  (cytosol)
   Genes: BN1645_RS23330

14. CDP-diacylglycerol synthetase (n-C14:0) (DASYN140), EC 2.7.7.41
   CTP + H+ + 1,2-ditetradecanoyl-sn-glycerol 3-phosphate -> CDP-1,2-ditetradecanoylglycerol + Diphosphate  (cytosol)
   Genes: BN1645_RS15485

15. CDP-Diacylglycerol pyrophostatase (n-C14:0) (CDAPPA140), EC 3.6.1.26
   CDP-1,2-ditetradecanoylglycerol + H2O -> CMP + 2 H+ + 1,2-ditetradecanoyl-sn-glycerol 3-phosphate  (cytosol)
   Genes: BN1645_RS20560

16. Phosphatidylglycerol synthase (n-C14:0) (PGSA140), EC 2.7.8.5
   CDP-1,2-ditetradecanoylglycerol + Glycerol 3-phosphate -> CMP + H+ + Phosphatidylglycerophosphate (ditetradecanoyl, n-C14:0)  (cytosol)
   Genes: BN1645_RS03055

17. phosphatidylglycerol phosphate phosphatase (n-C14:0) (PGPP140), EC 3.1.3.27
   H2O + Phosphatidylglycerophosphate (ditetradecanoyl, n-C14:0) -> Phosphatidylglycerol (ditetradecanoyl, n-C14:0) + phosphate  (cytosol)
   Genes: BN1645_RS14630 or BN1645_RS09570

18. myristoyl-cardiolipin synthase (CLPNS140), EC 2.7.8.-
   2 Phosphatidylglycerol (ditetradecanoyl, n-C14:0) <-> cardiolipin (tetratetradecanoyl, n-C14:0) + Glycerol  (cytosol)
   Genes: BN1645_RS04660 or BN1645_RS12175

19. palmitoyl-cardiolipin synthase (CLPNS160), EC 2.7.8.-
   2 Phosphatidylglycerol (dihexadecanoyl, n-C16:0) <-> cardiolipin (tetrahexadecanoyl, n-C16:0) + Glycerol  (cytosol)
   Genes: BN1645_RS12175 or BN1645_RS04660

20. stearoyl-cardiolipin synthase (CLPNS180), EC 2.7.8.-
   2 Phosphatidylglycerol (dioctadecanoyl, n-C18:0) <-> cardiolipin (tetraoctadecanoyl, n-C18:0) + Glycerol  (cytosol)
   Genes: BN1645_RS04660 or BN1645_RS12175

21. anteisopentadecanoyl-cardiolipin synthase (CLPNSAI15), EC 2.7.8.-
   2 Phosphatidylglycerol (12-methyl-tetradecanoyl, anteiso-C15) <-> cardiolipin (12-methyl-tetradecanoyl, anteiso-C15) + Glycerol  (cytosol)
   Genes: BN1645_RS04660 or BN1645_RS12175

22. anteisoheptadecanoyl-cardiolipin synthase (CLPNSAI17), EC 2.7.8.-
   2 Phosphatidylglycerol (14-methyl-hexadecanoyl, anteiso-C17) <-> cardiolipin (14-methyl-hexadecanoyl, anteiso-C17) + Glycerol  (cytosol)
   Genes: BN1645_RS12175 or BN1645_RS04660

23. isotetradecanoyl-cardiolipin synthase (CLPNSI14), EC 2.7.8.-
   2 Phosphatidylglycerol (12-methyltridecanoyl, iso-C14) <-> cardiolipin (12-methyl-tridecanoyl, iso-C14) + Glycerol  (cytosol)
   Genes: BN1645_RS04660 or BN1645_RS12175

24. isopentadecanoyl-cardiolipin synthase (CLPNSI15), EC 2.7.8.-
   2 Phosphatidylglycerol (13-methyltetradecanoyl, iso-C15) <-> cardiolipin (13-methyl-tetradecanoyl, iso-C15) + Glycerol  (cytosol)
   Genes: BN1645_RS04660 or BN1645_RS12175

25. isohexadecanoyl-cardiolipin synthase (CLPNSI16), EC 2.7.8.-
   2 Phosphatidylglycerol (14-methylpentadecanoyl, iso-C16) <-> cardiolipin (14-methyl-pentadecanoyl, iso-C16) + Glycerol  (cytosol)
   Genes: BN1645_RS04660 or BN1645_RS12175

26. isoheptadecanoyl-cardiolipin synthase (CLPNSI17), EC 2.7.8.-
   2 Phosphatidylglycerol (15-methyl-hexadecanoyl, iso-C17) <-> cardiolipin (15-methyl-hexadecanoyl, iso-C17) + Glycerol  (cytosol)
   Genes: BN1645_RS04660 or BN1645_RS12175

27. Glycerol dehydrogenase (GLYCDx), EC 1.1.1.6
   Glycerol + NAD+ -> glycerone + H+ + NADH  (cytosol)
   Genes: BN1645_RS23100 or BN1645_RS13290 or BN1645_RS19470 or BN1645_RS04105

28. dihydroxyacetone kinase (DHAK), EC 2.7.1.29
   ATP + glycerone -> ADP + Dihydroxyacetone phosphate + H+  (cytosol)
   Genes: BN1645_RS23080 or BN1645_RS04310 or BN1645_RS04315

29. Alkaline Phosphatase (ALKP), EC 3.1.3.1
   Dihydroxyacetone phosphate + H2O -> glycerone + phosphate  (cytosol)
   Genes: BN1645_RS09710 or BN1645_RS14855

30. Glycerol-3-Phosphate Dehydrogenase (NAD) (G3PD1), EC 1.1.1.94
   Glycerol 3-phosphate + NAD+ <-> Dihydroxyacetone phosphate + H+ + NADH  (cytosol)
   Genes: BN1645_RS20795

31. Glycerol Kinase (GLYK), EC 2.7.1.30
   ATP + Glycerol -> ADP + Glycerol 3-phosphate + H+  (cytosol)
   Genes: BN1645_RS08215 or BN1645_RS20540

32. glycerol-3-phosphate acyltransferase (C12:0) (G3PAT120), EC 2.3.1.15
   Dodecanoyl-ACP (n-C12:0ACP) + Glycerol 3-phosphate -> 1-acyl-sn-glycerol 3-phosphate(2-) + acyl carrier protein  (cytosol)
   Genes: BN1645_RS18615 or (BN1645_RS23190 and BN1645_RS10575)

33. 1-tetradecanoyl-sn-glycerol 3-phosphate O-acyltransferase (n-C12:0) (AGPAT120), EC 2.3.1.51
   1-acyl-sn-glycerol 3-phosphate(2-) + Dodecanoyl-ACP (n-C12:0ACP) -> acyl carrier protein + 1,2-didodecanoyl-sn-glycerol 3-phosphate  (cytosol)
   Genes: BN1645_RS23330

34. CDP-diacylglycerol synthetase (n-C12:0) (DASYN120), EC 2.7.7.41
   CTP + H+ + 1,2-didodecanoyl-sn-glycerol 3-phosphate -> CDP-1,2-didodecanoylglycerol + Diphosphate  (cytosol)
   Genes: BN1645_RS15485

35. CDP-Diacylglycerol pyrophostatase (n-C12:0) (CDAPPA120), EC 3.6.1.26
   CDP-1,2-didodecanoylglycerol + H2O -> CMP + 2 H+ + 1,2-didodecanoyl-sn-glycerol 3-phosphate  (cytosol)
   Genes: BN1645_RS20560

36. Phosphatidylglycerol synthase (n-C12:0) (PGSA120), EC 2.7.8.5
   CDP-1,2-didodecanoylglycerol + Glycerol 3-phosphate -> CMP + H+ + Phosphatidylglycerophosphate (didodecanoyl, n-C12:0)  (cytosol)
   Genes: BN1645_RS03055

37. phosphatidylglycerol phosphate phosphatase (n-C14:0) (PGPP120), EC 3.1.3.27
   H2O + Phosphatidylglycerophosphate (didodecanoyl, n-C12:0) -> Phosphatidylglycerol (didodecanoyl, n-C12:0) + phosphate  (cytosol)
   Genes: BN1645_RS14630 or BN1645_RS09570

38. Phosphatidylserine syntase (n-C12:0) (PSSA120), EC 2.7.8.8
   CDP-1,2-didodecanoylglycerol + L-serine -> CMP + H+ + phosphatidylserine (didodecanoyl, n-C12:0)  (cytosol)
   Genes: BN1645_RS00025

39. Phosphatidylserine decarboxylase (n-C12:0) (PSD120), EC 4.1.1.65
   H+ + phosphatidylserine (didodecanoyl, n-C12:0) -> CO2 + phosphatidylethanolamine (didodecanoyl, n-C12:0)  (cytosol)
   Genes: BN1645_RS18010

40. Lysophospholipase L1 (2-acylglycerophosphotidate, n-C12:0) (LPLIPAL1A120), EC 3.1.1.5
   1-acyl-sn-glycerol 3-phosphate(2-) + H2O -> laurate + Glycerol 3-phosphate + H+  (cytosol)
   Genes: BN1645_RS19120

41. glycerol-3-phosphate acyltransferase (C14:0) (G3PAT140), EC 2.3.1.15
   Glycerol 3-phosphate + Myristoyl-ACP (n-C14:0ACP) -> 1-tetradecanoyl-sn-glycerol 3-phosphate + acyl carrier protein  (cytosol)
   Genes: BN1645_RS18615 or (BN1645_RS23190 and BN1645_RS10575)

42. 1-tetradecanoyl-sn-glycerol 3-phosphate O-acyltransferase (n-C14:0) (AGPAT140), EC 2.3.1.51
   1-tetradecanoyl-sn-glycerol 3-phosphate + Myristoyl-ACP (n-C14:0ACP) -> acyl carrier protein + 1,2-ditetradecanoyl-sn-glycerol 3-phosphate  (cytosol)
   Genes: BN1645_RS23330

43. Lysophospholipase L1 (2-acylglycerophosphotidate, n-C14:0) (LPLIPAL1A140), EC 3.1.1.5
   1-tetradecanoyl-sn-glycerol 3-phosphate + H2O -> Glycerol 3-phosphate + H+ + tetradecanoate (n-C14:0)  (cytosol)
   Genes: BN1645_RS19120

44. glycerol-3-phosphate acyltransferase (C14:1) (G3PAT141), EC 2.3.1.15
   Glycerol 3-phosphate + cis-tetradec-7-enoyl-[acyl-carrier protein] (n-C14:1) -> 1-tetradec-7-enoyl-sn-glycerol 3-phosphate + acyl carrier protein  (cytosol)
   Genes: BN1645_RS18615 or (BN1645_RS23190 and BN1645_RS10575)

45. 1-tetradec-7-enoyl-sn-glycerol 3-phosphate O-acyltransferase (n-C14:1) (AGPAT141), EC 2.3.1.51
   1-tetradec-7-enoyl-sn-glycerol 3-phosphate + cis-tetradec-7-enoyl-[acyl-carrier protein] (n-C14:1) -> acyl carrier protein + 1,2-ditetradec-7-enoyl-sn-glycerol 3-phosphate  (cytosol)
   Genes: BN1645_RS23330

46. CDP-diacylglycerol synthetase (n-C14:1) (DASYN141), EC 2.7.7.41
   CTP + H+ + 1,2-ditetradec-7-enoyl-sn-glycerol 3-phosphate -> CDP-1,2-ditetradec-7-enoylglycerol + Diphosphate  (cytosol)
   Genes: BN1645_RS15485

47. CDP-Diacylglycerol pyrophostatase (n-C14:1) (CDAPPA141), EC 3.6.1.26
   CDP-1,2-ditetradec-7-enoylglycerol + H2O -> CMP + 2 H+ + 1,2-ditetradec-7-enoyl-sn-glycerol 3-phosphate  (cytosol)
   Genes: BN1645_RS20560

48. Phosphatidylglycerol synthase (n-C14:1) (PGSA141), EC 2.7.8.5
   CDP-1,2-ditetradec-7-enoylglycerol + Glycerol 3-phosphate -> CMP + H+ + Phosphatidylglycerophosphate (ditetradec-7-enoyl, n-C14:1)  (cytosol)
   Genes: BN1645_RS03055

49. phosphatidylglycerol phosphate phosphatase (n-C14:1) (PGPP141), EC 3.1.3.27
   H2O + Phosphatidylglycerophosphate (ditetradec-7-enoyl, n-C14:1) -> Phosphatidylglycerol (ditetradec-7-enoyl, n-C14:1) + phosphate  (cytosol)
   Genes: BN1645_RS14630 or BN1645_RS09570

50. Phosphatidylserine syntase (n-C14:1) (PSSA141), EC 2.7.8.8
   CDP-1,2-ditetradec-7-enoylglycerol + L-serine -> CMP + H+ + phosphatidylserine (ditetradec-7-enoyl, n-C14:1)  (cytosol)
   Genes: BN1645_RS00025

51. Phosphatidylserine decarboxylase (n-C14:1) (PSD141), EC 4.1.1.65
   H+ + phosphatidylserine (ditetradec-7-enoyl, n-C14:1) -> CO2 + phosphatidylethanolamine (ditetradec-7-enoyl, n-C14:1)  (cytosol)
   Genes: BN1645_RS18010

52. Lysophospholipase L1 (2-acylglycerophosphotidate, n-C14:1) (LPLIPAL1A141), EC 3.1.1.5
   1-tetradec-7-enoyl-sn-glycerol 3-phosphate + H2O -> Glycerol 3-phosphate + H+ + tetradecenoate (n-C14:1)  (cytosol)
   Genes: BN1645_RS19120

53. glycerol-3-phosphate acyltransferase (C16:0) (G3PAT160), EC 2.3.1.15
   Glycerol 3-phosphate + Palmitoyl-ACP (n-C16:0ACP) -> 1-hexadecanoyl-sn-glycerol 3-phosphate + acyl carrier protein  (cytosol)
   Genes: BN1645_RS18615 or (BN1645_RS10575 and BN1645_RS23190)

54. palmitoyl-1-acylglycerol-3-phosphate O-acyltransferase (ACOAAGPAT160), EC 2.3.1.51
   1-hexadecanoyl-sn-glycerol 3-phosphate + Palmitoyl-CoA (n-C16:0CoA) -> CoA + 1,2-dihexadecanoyl-sn-glycerol 3-phosphate  (cytosol)
   Genes: BN1645_RS23330

55. CDP-diacylglycerol synthetase (n-C16:0) (DASYN160), EC 2.7.7.41
   CTP + H+ + 1,2-dihexadecanoyl-sn-glycerol 3-phosphate -> CDP-1,2-dihexadecanoylglycerol + Diphosphate  (cytosol)
   Genes: BN1645_RS15485

56. CDP-Diacylglycerol pyrophostatase (n-C16:0) (CDAPPA160), EC 3.6.1.26
   CDP-1,2-dihexadecanoylglycerol + H2O -> CMP + 2 H+ + 1,2-dihexadecanoyl-sn-glycerol 3-phosphate  (cytosol)
   Genes: BN1645_RS20560

57. Phosphatidylglycerol synthase (n-C16:0) (PGSA160), EC 2.7.8.5
   CDP-1,2-dihexadecanoylglycerol + Glycerol 3-phosphate -> CMP + H+ + Phosphatidylglycerophosphate (dihexadecanoyl, n-C16:0)  (cytosol)
   Genes: BN1645_RS03055

58. phosphatidylglycerol phosphate phosphatase (n-C16:0) (PGPP160), EC 3.1.3.27
   H2O + Phosphatidylglycerophosphate (dihexadecanoyl, n-C16:0) -> Phosphatidylglycerol (dihexadecanoyl, n-C16:0) + phosphate  (cytosol)
   Genes: BN1645_RS14630 or BN1645_RS09570

59. Phosphatidylserine syntase (n-C16:0) (PSSA160), EC 2.7.8.8
   CDP-1,2-dihexadecanoylglycerol + L-serine -> CMP + H+ + phosphatidylserine (dihexadecanoyl, n-C16:0)  (cytosol)
   Genes: BN1645_RS00025

60. Phosphatidylserine decarboxylase (n-C16:0) (PSD160), EC 4.1.1.65
   H+ + phosphatidylserine (dihexadecanoyl, n-C16:0) -> CO2 + phosphatidylethanolamine (dihexadecanoyl, n-C16:0)  (cytosol)
   Genes: BN1645_RS18010

61. 1-hexadecanoyl-sn-glycerol 3-phosphate O-acyltransferase (n-C16:0) (AGPAT160), EC 2.3.1.51
   1-hexadecanoyl-sn-glycerol 3-phosphate + Palmitoyl-ACP (n-C16:0ACP) -> acyl carrier protein + 1,2-dihexadecanoyl-sn-glycerol 3-phosphate  (cytosol)
   Genes: BN1645_RS23330

62. Lysophospholipase L1 (2-acylglycerophosphotidate, n-C16:0) (LPLIPAL1A160), EC 3.1.1.5
   1-hexadecanoyl-sn-glycerol 3-phosphate + H2O -> Glycerol 3-phosphate + H+ + Hexadecanoate (n-C16:0)  (cytosol)
   Genes: BN1645_RS19120

63. glycerol-3-phosphate acyltransferase (C16:1) (G3PAT161), EC 2.3.1.15
   Glycerol 3-phosphate + cis-hexadec-9-enoyl-[acyl-carrier protein] (n-C16:1) -> 1-hexadec-9-enoyl-sn-glycerol 3-phosphate + acyl carrier protein  (cytosol)
   Genes: BN1645_RS18615 or (BN1645_RS23190 and BN1645_RS10575)

64. 1-hexadec-7-enoyl-sn-glycerol 3-phosphate O-acyltransferase (n-C16:1) (AGPAT161), EC 2.3.1.51
   1-hexadec-9-enoyl-sn-glycerol 3-phosphate + cis-hexadec-9-enoyl-[acyl-carrier protein] (n-C16:1) -> acyl carrier protein + 1,2-dihexadec-9-enoyl-sn-glycerol 3-phosphate  (cytosol)
   Genes: BN1645_RS23330

65. CDP-diacylglycerol synthetase (n-C16:1) (DASYN161), EC 2.7.7.41
   CTP + H+ + 1,2-dihexadec-9-enoyl-sn-glycerol 3-phosphate -> CDP-1,2-dihexadec-9-enoylglycerol + Diphosphate  (cytosol)
   Genes: BN1645_RS15485

66. CDP-Diacylglycerol pyrophostatase (n-C16:1) (CDAPPA161), EC 3.6.1.26
   CDP-1,2-dihexadec-9-enoylglycerol + H2O -> CMP + 2 H+ + 1,2-dihexadec-9-enoyl-sn-glycerol 3-phosphate  (cytosol)
   Genes: BN1645_RS20560

67. Phosphatidylglycerol synthase (n-C16:1) (PGSA161), EC 2.7.8.5
   CDP-1,2-dihexadec-9-enoylglycerol + Glycerol 3-phosphate -> CMP + H+ + Phosphatidylglycerophosphate (dihexadec-9-enoyl, n-C16:1)  (cytosol)
   Genes: BN1645_RS03055

68. phosphatidylglycerol phosphate phosphatase (n-C16:1) (PGPP161), EC 3.1.3.27
   H2O + Phosphatidylglycerophosphate (dihexadec-9-enoyl, n-C16:1) -> Phosphatidylglycerol (dihexadec-9-enoyl, n-C16:1) + phosphate  (cytosol)
   Genes: BN1645_RS14630 or BN1645_RS09570

69. Phosphatidylserine syntase (n-C16:1) (PSSA161), EC 2.7.8.8
   CDP-1,2-dihexadec-9-enoylglycerol + L-serine -> CMP + H+ + phosphatidylserine (dihexadec-9-enoyl, n-C16:1)  (cytosol)
   Genes: BN1645_RS00025

70. Phosphatidylserine decarboxylase (n-C16:1) (PSD161), EC 4.1.1.65
   H+ + phosphatidylserine (dihexadec-9-enoyl, n-C16:1) -> CO2 + phosphatidylethanolamine (dihexadec-9enoyl, n-C16:1)  (cytosol)
   Genes: BN1645_RS18010

71. Lysophospholipase L1 (2-acylglycerophosphotidate, n-C16:1) (LPLIPAL1A161), EC 3.1.1.5
   1-hexadec-9-enoyl-sn-glycerol 3-phosphate + H2O -> Glycerol 3-phosphate + H+ + Hexadecenoate (n-C16:1)  (cytosol)
   Genes: BN1645_RS19120

72. glycerol-3-phosphate acyltransferase (C18:0) (G3PAT180), EC 2.3.1.15
   Glycerol 3-phosphate + Octadecanoyl-ACP (n-C18:0ACP) -> 1-octadecanoyl-sn-glycerol 3-phosphate + acyl carrier protein  (cytosol)
   Genes: BN1645_RS18615 or (BN1645_RS23190 and BN1645_RS10575)

73. stearoyl-1-acylglycerol-3-phosphate O-acyltransferase (ACOAAGPAT180), EC 2.3.1.51
   1-octadecanoyl-sn-glycerol 3-phosphate + Stearoyl-CoA (n-C18:0CoA) -> CoA + 1,2-dioctadecanoyl-sn-glycerol 3-phosphate  (cytosol)
   Genes: BN1645_RS23330

74. CDP-diacylglycerol synthetase (n-C18:0) (DASYN180), EC 2.7.7.41
   CTP + H+ + 1,2-dioctadecanoyl-sn-glycerol 3-phosphate -> CDP-1,2-dioctadecanoylglycerol + Diphosphate  (cytosol)
   Genes: BN1645_RS15485

75. CDP-Diacylglycerol pyrophostatase (n-C18:0) (CDAPPA180), EC 3.6.1.26
   CDP-1,2-dioctadecanoylglycerol + H2O -> CMP + 2 H+ + 1,2-dioctadecanoyl-sn-glycerol 3-phosphate  (cytosol)
   Genes: BN1645_RS20560

76. Phosphatidylglycerol synthase (n-C18:0) (PGSA180), EC 2.7.8.5
   CDP-1,2-dioctadecanoylglycerol + Glycerol 3-phosphate -> CMP + H+ + Phosphatidylglycerophosphate (dioctadecanoyl, n-C18:0)  (cytosol)
   Genes: BN1645_RS03055

77. phosphatidylglycerol phosphate phosphatase (n-C18:0) (PGPP180), EC 3.1.3.27
   H2O + Phosphatidylglycerophosphate (dioctadecanoyl, n-C18:0) -> Phosphatidylglycerol (dioctadecanoyl, n-C18:0) + phosphate  (cytosol)
   Genes: BN1645_RS14630 or BN1645_RS09570

78. Phosphatidylserine syntase (n-C18:0) (PSSA180), EC 2.7.8.8
   CDP-1,2-dioctadecanoylglycerol + L-serine -> CMP + H+ + phosphatidylserine (dioctadecanoyl, n-C18:0)  (cytosol)
   Genes: BN1645_RS00025

79. Phosphatidylserine decarboxylase (n-C18:0) (PSD180), EC 4.1.1.65
   H+ + phosphatidylserine (dioctadecanoyl, n-C18:0) -> CO2 + phosphatidylethanolamine (dioctadecanoyl, n-C18:0)  (cytosol)
   Genes: BN1645_RS18010

80. 1-octadecanoyl-sn-glycerol 3-phosphate O-acyltransferase (n-C18:0) (AGPAT180), EC 2.3.1.51
   1-octadecanoyl-sn-glycerol 3-phosphate + Octadecanoyl-ACP (n-C18:0ACP) -> acyl carrier protein + 1,2-dioctadecanoyl-sn-glycerol 3-phosphate  (cytosol)
   Genes: BN1645_RS23330

81. Lysophospholipase L1 (2-acylglycerophosphotidate, n-C18:0) (LPLIPAL1A180), EC 3.1.1.5
   1-octadecanoyl-sn-glycerol 3-phosphate + H2O -> Glycerol 3-phosphate + H+ + octadecanoate (n-C18:0)  (cytosol)
   Genes: BN1645_RS19120

82. glycerol-3-phosphate acyltransferase (C18:1) (G3PAT181), EC 2.3.1.15
   Glycerol 3-phosphate + cis-octadec-11-enoyl-[acyl-carrier protein] (n-C18:1) -> 1-octadec-11-enoyl-sn-glycerol 3-phosphate + acyl carrier protein  (cytosol)
   Genes: BN1645_RS18615 or (BN1645_RS23190 and BN1645_RS10575)

83. 1-octadec-7-enoyl-sn-glycerol 3-phosphate O-acyltransferase (n-C18:1) (AGPAT181), EC 2.3.1.51
   1-octadec-11-enoyl-sn-glycerol 3-phosphate + cis-octadec-11-enoyl-[acyl-carrier protein] (n-C18:1) -> acyl carrier protein + 1,2-dioctadec-11-enoyl-sn-glycerol 3-phosphate  (cytosol)
   Genes: BN1645_RS23330

84. CDP-diacylglycerol synthetase (n-C18:1) (DASYN181), EC 2.7.7.41
   CTP + H+ + 1,2-dioctadec-11-enoyl-sn-glycerol 3-phosphate -> CDP-1,2-dioctadec-11-enoylglycerol + Diphosphate  (cytosol)
   Genes: BN1645_RS15485

85. CDP-Diacylglycerol pyrophostatase (n-C18:1) (CDAPPA181), EC 3.6.1.26
   CDP-1,2-dioctadec-11-enoylglycerol + H2O -> CMP + 2 H+ + 1,2-dioctadec-11-enoyl-sn-glycerol 3-phosphate  (cytosol)
   Genes: BN1645_RS20560

86. Phosphatidylglycerol synthase (n-C18:1) (PGSA181), EC 2.7.8.5
   CDP-1,2-dioctadec-11-enoylglycerol + Glycerol 3-phosphate -> CMP + H+ + Phosphatidylglycerophosphate (dioctadec-11-enoyl, n-C18:1)  (cytosol)
   Genes: BN1645_RS03055

87. phosphatidylglycerol phosphate phosphatase (n-C18:1) (PGPP181), EC 3.1.3.27
   H2O + Phosphatidylglycerophosphate (dioctadec-11-enoyl, n-C18:1) -> Phosphatidylglycerol (dioctadec-11-enoyl, n-C18:1) + phosphate  (cytosol)
   Genes: BN1645_RS14630 or BN1645_RS09570

88. Phosphatidylserine syntase (n-C18:1) (PSSA181), EC 2.7.8.8
   CDP-1,2-dioctadec-11-enoylglycerol + L-serine -> CMP + H+ + phosphatidylserine (dioctadec-11-enoyl, n-C18:1)  (cytosol)
   Genes: BN1645_RS00025

89. Phosphatidylserine decarboxylase (n-C18:1) (PSD181), EC 4.1.1.65
   H+ + phosphatidylserine (dioctadec-11-enoyl, n-C18:1) -> CO2 + phosphatidylethanolamine (dioctadec-11-enoyl, n-C18:1)  (cytosol)
   Genes: BN1645_RS18010

90. Lysophospholipase L1 (2-acylglycerophosphotidate, n-C18:1) (LPLIPAL1A181), EC 3.1.1.5
   1-octadec-11-enoyl-sn-glycerol 3-phosphate + H2O -> Glycerol 3-phosphate + H+ + octadecenoate (n-C18:1)  (cytosol)
   Genes: BN1645_RS19120

91. anteisopentadecanoyl-glycerol-3-phosphate O-acyltransferase (G3PATAI15), EC 2.3.1.15
   fa4coa,Anteiso-C15:0 CoA Anteisopentadecanoyl-CoA + Glycerol 3-phosphate + H+ -> 1-anteisopentadecanoyl-sn-glycerol 3-phosphate (12-methyl-tetradecanoyl, anteiso-C15) + CoA  (cytosol)
   Genes: BN1645_RS18615 or (BN1645_RS10575 and BN1645_RS23190)

92. anteisopentadecanoyl-1-acylglycerol-3-phosphate O-acyltransferase (ACOAAGPATAI15), EC 2.3.1.51
   1-anteisopentadecanoyl-sn-glycerol 3-phosphate (12-methyl-tetradecanoyl, anteiso-C15) + fa4coa,Anteiso-C15:0 CoA Anteisopentadecanoyl-CoA -> CoA + H+ + 1,2-dianteisopentadecanoyl-sn-glycerol 3-phosphate (12-methyl-tetradecanoyl, anteiso-C15)  (cytosol)
   Genes: BN1645_RS23330

93. anteisopentadecanoyl-phosphatidate cytidylyltransferase (DASYNAI15), EC 2.7.7.41
   CTP + H+ + 1,2-dianteisopentadecanoyl-sn-glycerol 3-phosphate (12-methyl-tetradecanoyl, anteiso-C15) -> CDP-1,2-dianteisopentadecanoylglycerol (12-methyl-tetradecanoyl, anteiso-C15) + Diphosphate  (cytosol)
   Genes: BN1645_RS15485

94. anteisopentadecanoyl-CDPdiacylglycerolsn-glycerol-3-phosphate 3-phosphatidyltransferase (PGSAAI15), EC 2.7.8.5
   CDP-1,2-dianteisopentadecanoylglycerol (12-methyl-tetradecanoyl, anteiso-C15) + Glycerol 3-phosphate -> CMP + H+ + Phosphatidylglycerophosphate (12-methyl-tetradecanoyl, anteiso-C15)  (cytosol)
   Genes: BN1645_RS03055

95. anteisopentadecanoyl-Phosphatidylglycerophosphate phosphohydrolase (PGPPAI15), EC 3.1.3.27
   H2O + Phosphatidylglycerophosphate (12-methyl-tetradecanoyl, anteiso-C15) -> Phosphatidylglycerol (12-methyl-tetradecanoyl, anteiso-C15) + phosphate  (cytosol)
   Genes: BN1645_RS14630 or BN1645_RS09570

96. anteisopentadecanoyl-CDPdiacylglycerol-serine O-phosphatidyltransferase (PSSAAI15), EC 2.7.8.8
   CDP-1,2-dianteisopentadecanoylglycerol (12-methyl-tetradecanoyl, anteiso-C15) + L-serine -> CMP + H+ + Phosphatidylserine (12-methyl-tetradecanoyl, anteiso-C15)  (cytosol)
   Genes: BN1645_RS00025

97. anteisopentadecanoyl-phosphatidylserine decarboxylase (PSDAI15), EC 4.1.1.65
   H+ + Phosphatidylserine (12-methyl-tetradecanoyl, anteiso-C15) -> CO2 + Phosphatidylethanolamine (12-methyl-tetradecanoyl, anteiso-C15)  (cytosol)
   Genes: BN1645_RS18010

98. anteisoheptadecanoyl-glycerol-3-phosphate O-acyltransferase (G3PATAI17), EC 2.3.1.15
   fa12coa,Anteiso-C17:0 CoA Anteisoheptadecanoyl-CoA + Glycerol 3-phosphate -> 1-anteisoheptadecanoyl-sn-glycerol 3-phosphate (14-methyl-hexadecanoyl, anteiso-C17) + CoA  (cytosol)
   Genes: BN1645_RS18615 or (BN1645_RS23190 and BN1645_RS10575)

99. anteisoheptadecanoyl-1-acylglycerol-3-phosphate O-acyltransferase (ACOAAGPATAI17), EC 2.3.1.51
   1-anteisoheptadecanoyl-sn-glycerol 3-phosphate (14-methyl-hexadecanoyl, anteiso-C17) + fa12coa,Anteiso-C17:0 CoA Anteisoheptadecanoyl-CoA -> CoA + 1,2-dianteisoheptadecanoyl-sn-glycerol 3-phosphate (14-methyl-hexadecanoyl, anteiso-C17)  (cytosol)
   Genes: BN1645_RS23330